Transport in an organism or community that the file does not name
Subsystem of SRR9274808.asm1 (Gibbons-Lab/2021_microbiome_course_data), a genome-scale metabolic model of an organism or community that the file does not name. It holds 164 reactions and 111 genes.
The model file names no subsystems; reactions are grouped by the subsystem or pathway that their identifiers have in BiGG, VMH, KEGG or MetaCyc, so a group may be only a fragment of its pathway.

- 2 Hydroxymethyl phenol [extracellular space] + H+ [extracellular space] <=> 2 Hydroxymethyl phenol [cytosol] + H+ [cytosol]. 2  hydroxymethyl phenol transport inout via proton symport, no gene assigned.
- 3 methylbutanoic acid [cytosol] + H+ [cytosol] <=> 3 methylbutanoic acid [extracellular space] + H+ [extracellular space]. 3 methylbutanoic acid transport H symport, no gene assigned.
- 4-Hydroxy-benzyl alcohol [extracellular space] <=> 4-Hydroxy-benzyl alcohol [cytosol]. MNXR68734, no gene assigned.
- Trans 4 Hydroxy L proline [extracellular space] <=> Trans 4 Hydroxy L proline [cytosol]. Trans-4-Hydroxy-L-proline transport (transport mechanism unknown - evidence from biolog data), no gene assigned.
- L Arabinitol [extracellular space] <=> L Arabinitol [cytosol]. L arabinitol transport via passive diffusion, no gene assigned.
- Acetoacetate [extracellular space] <=> Acetoacetate [cytosol]. Acetoacetate transport (transport mechanism unknown - evidence from biolog data), no gene assigned.
- N-Acetyl-D-glucosamine [extracellular space] + Phosphoenolpyruvate [cytosol] => N-Acetyl-D-glucosamine 6-phosphate [cytosol] + Pyruvate [cytosol]. N-Acetyl-D-glucosamine transport via PEP:Pyr PTS, encoded by k141_16_91 or k141_44_307 or (k141_16_91 and k141_44_307).
- D-Galactose [extracellular space] + Phosphoenolpyruvate [cytosol] <=> D-Galactose 6-phosphate [cytosol] + Pyruvate [cytosol]. Galactose transport via PTS, encoded by k141_16_91.
- L-Alanine [extracellular space] + ATP [cytosol] + H2O [cytosol] => ADP [cytosol] + L-Alanine [cytosol] + H+ [cytosol] + Phosphate [cytosol]. L-alanine transport via ABC system, encoded by k141_26_127 or k141_44_195 or k141_44_91 or k141_44_92 or (k141_44_223 and k141_44_224 and k141_44_225 and k141_44_226 and k141_44_227).
- Arbutin [extracellular space] + Phosphoenolpyruvate [cytosol] => Arbutin 6-phosphate [cytosol] + Pyruvate [cytosol]. Arbutin transport via PEPPyr PTS, encoded by k141_16_91 or (k141_16_91 and k141_44_307).
- L-Arabinose [extracellular space] + ATP [cytosol] + H2O [cytosol] => ADP [cytosol] + L-Arabinose [cytosol] + H+ [cytosol] + Phosphate [cytosol]. L-arabinose transport via ABC system (EC 3.6.3.17), encoded by k141_19_4 and k141_19_49.
- L-Arabinose [extracellular space] + H+ [extracellular space] => L-Arabinose [cytosol] + H+ [cytosol]. L-arabinose transport via proton symport, encoded by k141_19_12 or k141_19_3 or k141_22_48.
- L-Aspartate [extracellular space] + ATP [cytosol] + H2O [cytosol] => ADP [cytosol] + L-Aspartate [cytosol] + H+ [cytosol] + Phosphate [cytosol]. L-aspartate transport via ABC system (EC 3.6.3.21), encoded by k141_26_127 or k141_44_195 or k141_44_90 or k141_44_91 or k141_44_92 or (k141_44_91 and k141_44_92).
- Beta-Alanine [extracellular space] + H+ [extracellular space] => Beta-Alanine [cytosol] + H+ [cytosol]. Beta Alanine transport in via proton symport, encoded by k141_14_132 or k141_2_211.
- ATP [cytosol] + Biotin [extracellular space] + H2O [cytosol] => ADP [cytosol] + Biotin [cytosol] + H+ [cytosol] + Phosphate [cytosol]. Biotin ABC transporter, encoded by k141_2_175 and k141_44_69.
- ATP [cytosol] + Calcium [cytosol] + H2O [cytosol] => ADP [cytosol] + Calcium [extracellular space] + H+ [cytosol] + Phosphate [cytosol]. Calcium efflux  via ABC system (EC 3.6.3.8), encoded by k141_19_41.
- ATP [cytosol] + Cadmium [cytosol] + H2O [cytosol] => ADP [cytosol] + Cadmium [extracellular space] + H+ [cytosol] + Phosphate [cytosol]. Cadmium transport out via ABC system (EC 3.6.3.3, 3.6.3.46), encoded by k141_36_17 or k141_51_63.
- ATP [cytosol] + Cellobiose [extracellular space] + H2O [cytosol] => ADP [cytosol] + Cellobiose [cytosol] + H+ [cytosol] + Phosphate [cytosol]. Cellobiose transport via ATP transporter, encoded by k141_23_116.
- ATP [cytosol] + Choline [extracellular space] + H2O [cytosol] => ADP [cytosol] + Choline [cytosol] + H+ [cytosol] + Phosphate [cytosol]. Choline transport via ABC system, encoded by k141_14_11 or k141_23_96 or k141_2_147.
- 4-Cresol [cytosol] => 4-Cresol [extracellular space]. Cresol transport via diffusion, no gene assigned.
- ATP [cytosol] + L-Cysteine [extracellular space] + H2O [cytosol] => ADP [cytosol] + L-Cysteine [cytosol] + H+ [cytosol] + Phosphate [cytosol]. L-cysteine transport via ABC system (EC 3.6.3.21), encoded by k141_26_127 or k141_44_195 or k141_44_91 or k141_44_92 or (k141_44_168 and k141_44_198 and k141_44_91).
- Chloride [extracellular space] <=> Chloride [cytosol]. Major Facilitator(MFS) TCDB:2.A.1.14.6, encoded by k141_51_74.
- D-Alanine [extracellular space] + H+ [extracellular space] => D-Alanine [cytosol] + H+ [cytosol]. D-alanine transport via proton symport, encoded by k141_18_11 or k141_18_15.
- Dextrin [extracellular space] + H+ [extracellular space] => Dextrin [cytosol] + H+ [cytosol]. Dextrin transport in via proton symport, no gene assigned.
- Ala L asp L [extracellular space] + ATP [cytosol] + H2O [cytosol] => ADP [cytosol] + Ala L asp L [cytosol] + H+ [cytosol] + Phosphate [cytosol]. Dipeptide transport via ABC system  ala asp, encoded by k141_23_115 and k141_23_116 and k141_23_146.
- ATP [cytosol] + Gly glu L [extracellular space] + H2O [cytosol] => ADP [cytosol] + Gly glu L [cytosol] + H+ [cytosol] + Phosphate [cytosol]. Dipeptide transport via ABC system  gly glu, encoded by k141_23_115 and k141_23_116 and k141_23_146.
- ATP [cytosol] + H2O [cytosol] + Met L ala L C8H16N2O3S [extracellular space] => ADP [cytosol] + H+ [cytosol] + Met L ala L C8H16N2O3S [cytosol] + Phosphate [cytosol]. Dipeptide transport via ABC system  met ala, encoded by k141_23_115 and k141_23_116 and k141_23_146.
- ATP [cytosol] + Gly asp L [extracellular space] + H2O [cytosol] => ADP [cytosol] + Gly asp L [cytosol] + H+ [cytosol] + Phosphate [cytosol]. Dipeptide transport via ABC system  gly asp, encoded by k141_23_115 and k141_23_116 and k141_23_146.
- ATP [cytosol] + Gly pro L C7H12N2O3 [extracellular space] + H2O [cytosol] => ADP [cytosol] + Gly pro L C7H12N2O3 [cytosol] + H+ [cytosol] + Phosphate [cytosol]. Dipeptide transport via ABC system  gly pro L, encoded by k141_23_115 and k141_23_116 and k141_23_146.
- ATP [cytosol] + Cys Gly [extracellular space] + H2O [cytosol] => ADP [cytosol] + Cys Gly [cytosol] + H+ [cytosol] + Phosphate [cytosol]. Dipeptide transport via ABC system  cgly, encoded by k141_23_115 and k141_23_116 and k141_23_146.
- Ala L glu L [extracellular space] + ATP [cytosol] + H2O [cytosol] => ADP [cytosol] + Ala L glu L [cytosol] + H+ [cytosol] + Phosphate [cytosol]. Dipeptide transport via ABC system  ala glu, encoded by k141_23_115 and k141_23_116 and k141_23_146.
- ATP [cytosol] + Gly asn L [extracellular space] + H2O [cytosol] => ADP [cytosol] + Gly asn L [cytosol] + H+ [cytosol] + Phosphate [cytosol]. Dipeptide transport via ABC system  gly asn, encoded by k141_23_115 and k141_23_116 and k141_23_146.
- 5'-deoxyribose [cytosol] => 5'-deoxyribose [extracellular space]. 5-Deoxy-D-ribose transport by diffusion, no gene assigned.
- H+ [extracellular space] + D-Serine [extracellular space] => H+ [cytosol] + D-Serine [cytosol]. D-serine transport via proton symport, encoded by k141_18_11 or k141_18_15.
- ATP [cytosol] + Fe2+ [extracellular space] + H2O [cytosol] => ADP [cytosol] + Fe2+ [cytosol] + H+ [cytosol] + Phosphate [cytosol]. Iron (II) transport via ABC system, encoded by k141_16_47 or k141_23_96 or k141_44_54.
- ATP [cytosol] + Iron (Fe3+) [extracellular space] + H2O [cytosol] => ADP [cytosol] + Iron (Fe3+) [cytosol] + H+ [cytosol] + Phosphate [cytosol]. Iron (III) transport via ABC system (EC 3.6.3.30), encoded by k141_14_11 or k141_26_103 or k141_26_17 or k141_44_203.
- Iron (Fe3+) [extracellular space] <=> Iron (Fe3+) [cytosol]. Ferric iron uptake, plasma membrane, encoded by k141_18_25.
- ATP [cytosol] + 2 Citrate [extracellular space] + Iron (Fe3+) [extracellular space] + H2O [cytosol] => ADP [cytosol] + 2 Citrate [cytosol] + Iron (Fe3+) [cytosol] + H+ [cytosol] + Phosphate [cytosol]. Iron  III  dicitrate transport via ABC system, encoded by k141_26_103 or k141_26_17.
- D-Fructose [extracellular space] + Phosphoenolpyruvate [cytosol] => D-Fructose 1-phosphate [cytosol] + Pyruvate [cytosol]. D-fructose transport via PEP:Pyr PTS, encoded by k141_16_91.
- D-Fructose [periplasm] + H+ [periplasm] => D-Fructose [cytosol] + H+ [cytosol]. D-fructose transport in via proton symport (periplasm), encoded by k141_23_237.
- ATP [cytosol] + Galactomannan(n=4 repeat units mannose, alpha-1,4 man) [extracellular space] + H2O [cytosol] => ADP [cytosol] + Galactomannan(n=4 repeat units mannose, alpha-1,4 man) [cytosol] + H+ [cytosol] + Phosphate [cytosol]. Galactomannan transport via ABC system, encoded by k141_23_113 and k141_23_114.
- ATP [cytosol] + Galactomannan(n=6 repeat units mannose, alpha-1,4 man) [extracellular space] + H2O [cytosol] => ADP [cytosol] + Galactomannan(n=6 repeat units mannose, alpha-1,4 man) [cytosol] + H+ [cytosol] + Phosphate [cytosol]. Galactomannan transport via ABC system, encoded by k141_23_113 and k141_23_114.
- Galactitol [extracellular space] + Phosphoenolpyruvate [cytosol] => Galactitol 1-phosphate [cytosol] + Pyruvate [cytosol]. Galactitol transport via PEP:Pyr PTS, encoded by k141_16_91.
- ATP [cytosol] + D-Galactose [extracellular space] + H2O [cytosol] => ADP [cytosol] + D-Galactose [cytosol] + H+ [cytosol] + Phosphate [cytosol]. D-galactose transport via ABC system (EC 3.6.3.17), encoded by k141_22_15 and k141_22_16.
- D-Galactose [extracellular space] + H+ [extracellular space] => D-Galactose [cytosol] + H+ [cytosol]. D galactose transport in via proton symport, encoded by k141_22_48 or k141_23_237 or k141_34_4.
- D-Glucosamine [extracellular space] + Phosphoenolpyruvate [cytosol] => D-Glucosamine 6-phosphate [cytosol] + Pyruvate [cytosol]. D-glucosamine transport via PEP:Pyr PTS, encoded by k141_16_91 or k141_44_307.
- ATP [cytosol] + Glucomannan (n=4 repeat units, glc beta-1,4 man) [extracellular space] + H2O [cytosol] => ADP [cytosol] + Glucomannan (n=4 repeat units, glc beta-1,4 man) [cytosol] + H+ [cytosol] + Phosphate [cytosol]. Glucomannan transport via ABC system, encoded by k141_23_113 and k141_23_114.
- ATP [cytosol] + Glucomannan (n=6 repeat units, glc beta-1,4 man) [extracellular space] + H2O [cytosol] => ADP [cytosol] + Glucomannan (n=6 repeat units, glc beta-1,4 man) [cytosol] + H+ [cytosol] + Phosphate [cytosol]. Glucomannan transport via ABC system, encoded by k141_23_113 and k141_23_114.
- D Gluconate [extracellular space] + H+ [extracellular space] => D Gluconate [cytosol] + H+ [cytosol]. D gluconate transport via proton symport, encoded by k141_16_63.
- D-Gluconate [extracellular space] + H+ [extracellular space] => D-Gluconate [cytosol] + H+ [cytosol]. D-gluconate transport via proton symport, reversible, encoded by k141_16_63.
- ATP [cytosol] + D-Glucose [extracellular space] + H2O [cytosol] => ADP [cytosol] + D-Glucose [cytosol] + H+ [cytosol] + Phosphate [cytosol]. D-glucose transport via ABC system (EC 3.6.3.17), encoded by (k141_19_29 and k141_19_49) or (k141_19_36 and k141_19_4) or (k141_22_15 and k141_22_16) or (k141_16_103 and k141_16_104 and k141_19_29).
- D-Glucose [extracellular space] + Phosphoenolpyruvate [cytosol] => D-Glucose 6-phosphate [cytosol] + Pyruvate [cytosol]. D-glucose transport via PEP:Pyr PTS, encoded by k141_16_91 or k141_44_307 or (k141_16_91 and k141_44_307).
- ATP [cytosol] + L-Glutamine [extracellular space] + H2O [cytosol] => ADP [cytosol] + L-Glutamine [cytosol] + H+ [cytosol] + Phosphate [cytosol]. L-glutamine transport via ABC system (EC 3.6.3.21), encoded by k141_26_127 or k141_44_195 or k141_44_66 or k141_44_91 or k141_44_92 or (k141_44_160 and k141_44_165) or (k141_44_167 and k141_44_195) or (k141_44_91 and k141_44_92) or (k141_44_165 and k141_44_167 and k141_44_168 and k141_44_91) or (k141_44_167 and k141_44_88 and k141_44_89 and k141_44_90).
- ATP [cytosol] + Beta-1,3/1,4-glucan (Barley, n=6, Glc beta1->3,4 Glc) [extracellular space] + H2O [cytosol] => ADP [cytosol] + Beta-1,3/1,4-glucan (Barley, n=6, Glc beta1->3,4 Glc) [cytosol] + H+ [cytosol] + Phosphate [cytosol]. Glucan transport via ATP transporter, no gene assigned.
- ATP [cytosol] + Beta-1,3/1,4-glucan (Barley, n=4, Glc beta1->3,4 Glc) [extracellular space] + H2O [cytosol] => ADP [cytosol] + Beta-1,3/1,4-glucan (Barley, n=4, Glc beta1->3,4 Glc) [cytosol] + H+ [cytosol] + Phosphate [cytosol]. Glucan transport via ATP transporter, no gene assigned.
- ATP [cytosol] + L-Glutamate [extracellular space] + H2O [cytosol] => ADP [cytosol] + L-Glutamate [cytosol] + H+ [cytosol] + Phosphate [cytosol]. L-glutamate transport via ABC system (EC 3.6.3.21), encoded by k141_26_127 or k141_44_195 or k141_44_90 or k141_44_91 or k141_44_92 or (k141_44_90 and k141_44_92) or (k141_44_91 and k141_44_92).
- ATP [cytosol] + Glycine betaine [extracellular space] + H2O [cytosol] => ADP [cytosol] + Glycine betaine [cytosol] + H+ [cytosol] + Phosphate [cytosol]. Glycine betaine transport via ABC system, encoded by k141_14_11 or k141_23_96 or k141_2_147 or k141_2_225 or (k141_2_224 and k141_2_225).
- ATP [cytosol] + Glycerol 3-phosphate [extracellular space] + H2O [cytosol] => ADP [cytosol] + Glycerol 3-phosphate [cytosol] + H+ [cytosol] + Phosphate [cytosol]. Sn-Glycerol 3-phosphate transport via ABC system (EC 3.6.3.20), encoded by (k141_16_103 and k141_22_7) or (k141_16_103 and k141_19_29 and k141_44_248).
- ATP [cytosol] + Glycine [periplasm] + H2O [cytosol] => ADP [cytosol] + Glycine [cytosol] + H+ [cytosol] + Phosphate [cytosol]. Glycine transport via ABC system, encoded by (k141_44_167 and k141_44_88 and k141_44_90) or (k141_44_223 and k141_44_224 and k141_44_225 and k141_44_226 and k141_44_227).
- ATP [cytosol] + Reduced glutathione [extracellular space] + H2O [cytosol] => ADP [cytosol] + Reduced glutathione [cytosol] + H+ [cytosol] + Phosphate [cytosol]. Glutathione transport, encoded by k141_23_146 or (k141_23_114 and k141_23_146) or (k141_23_115 and k141_23_146) or (k141_44_168 and k141_44_91) or (k141_23_114 and k141_23_115 and k141_23_146).
- Hydrogen sulfide [cytosol] <=> Hydrogen sulfide [extracellular space]. H2s transport (diffusion), spontaneous (no gene).
- ATP [cytosol] + H2O [cytosol] + L-Histidine [extracellular space] => ADP [cytosol] + H+ [cytosol] + L-Histidine [cytosol] + Phosphate [cytosol]. L-histidine transport via ABC system (EC 3.6.3.21), encoded by k141_26_127 or k141_44_195 or k141_44_87 or k141_44_91 or k141_44_92.
- H+ [extracellular space] + L-Histidine [extracellular space] => H+ [cytosol] + L-Histidine [cytosol]. L histidine reversible transport via proton symport, encoded by k141_14_132.
- 4-Amino-5-hydroxymethyl-2-methylpyrimidine [extracellular space] + ATP [cytosol] + H2O [cytosol] => 4-Amino-5-hydroxymethyl-2-methylpyrimidine [cytosol] + ADP [cytosol] + H+ [cytosol] + Phosphate [cytosol]. Hydroxymethl pyrimidine phosphate ABC transport, encoded by k141_2_162 and k141_2_207.
- H+ [extracellular space] + Hydroquinone [extracellular space] <=> H+ [cytosol] + Hydroquinone [cytosol]. Hydroquinone transport inout via proton symport, no gene assigned.
- ATP [cytosol] + H2O [cytosol] + L-Isoleucine [extracellular space] => ADP [cytosol] + H+ [cytosol] + L-Isoleucine [cytosol] + Phosphate [cytosol]. L-isoleucine transport via ABC system, encoded by k141_26_127 or k141_44_195 or k141_44_91 or k141_44_92 or (k141_44_223 and k141_44_224 and k141_44_225 and k141_44_226 and k141_44_227).
- H+ [extracellular space] + L-Isoleucine [extracellular space] => H+ [cytosol] + L-Isoleucine [cytosol]. L isoleucine reversible transport via proton symport, encoded by k141_44_16 and k141_44_17.
- Myo-Inositol [extracellular space] <=> Myo-Inositol [cytosol]. Myo-Inositol transport (transport mechanism unknown - evidence from biolog data), no gene assigned.
- ATP [cytosol] + H2O [cytosol] + Myo-Inositol [extracellular space] => ADP [cytosol] + H+ [cytosol] + Myo-Inositol [cytosol] + Phosphate [cytosol]. Inositol transport in via ABC transport, encoded by k141_19_29 and k141_19_35 and k141_22_15.
- H+ [extracellular space] + Myo-Inositol [extracellular space] => H+ [cytosol] + Myo-Inositol [cytosol]. Inositol transport in via proton symport, encoded by k141_22_48 or k141_23_125.
- ATP [cytosol] + H2O [cytosol] + Lactose [extracellular space] => ADP [cytosol] + H+ [cytosol] + Lactose [cytosol] + Phosphate [cytosol]. Lactose transport via ABC system (import), encoded by (k141_16_103 and k141_19_36) or (k141_19_36 and k141_19_4).
- ATP [cytosol] + H2O [cytosol] + L-Leucine [extracellular space] => ADP [cytosol] + H+ [cytosol] + L-Leucine [cytosol] + Phosphate [cytosol]. L-leucine transport via ABC system, encoded by k141_26_127 or k141_44_195 or k141_44_91 or k141_44_92 or (k141_44_223 and k141_44_224 and k141_44_225 and k141_44_226 and k141_44_227).
- H+ [extracellular space] + L-Leucine [extracellular space] => H+ [cytosol] + L-Leucine [cytosol]. L leucine reversible transport via proton symport, encoded by k141_44_178 or (k141_44_16 and k141_44_17).
- H+ [extracellular space] + Lipoate [extracellular space] => H+ [cytosol] + Lipoate [cytosol]. Lipoate transport via proton symport, encoded by k141_8_4.
- ATP [cytosol] + H2O [cytosol] + Laminaribiose [extracellular space] => ADP [cytosol] + H+ [cytosol] + Laminaribiose [cytosol] + Phosphate [cytosol]. Laminoribiose transport via ABC-transporter, encoded by k141_22_15 and k141_22_16.
- ATP [cytosol] + H2O [cytosol] + Maltoheptaose [extracellular space] => ADP [cytosol] + H+ [cytosol] + Maltoheptaose [cytosol] + Phosphate [cytosol]. MALTHPabc, encoded by k141_19_29 and k141_19_49.
- ATP [cytosol] + H2O [cytosol] + Maltohexaose [extracellular space] => ADP [cytosol] + H+ [cytosol] + Maltohexaose [cytosol] + Phosphate [cytosol]. Maltohexaose transport via ABC system, encoded by k141_19_29 and k141_22_15 and k141_22_16.
- ATP [cytosol] + H2O [cytosol] + Maltotriose [extracellular space] => ADP [cytosol] + H+ [cytosol] + Maltotriose [cytosol] + Phosphate [cytosol]. Maltotriose transport via ABC system (EC 3.6.3), encoded by k141_22_16 or (k141_22_15 and k141_22_16) or (k141_19_29 and k141_22_15 and k141_22_16).
- ATP [cytosol] + H2O [cytosol] + Maltose [extracellular space] => ADP [cytosol] + H+ [cytosol] + Maltose [cytosol] + Phosphate [cytosol]. Maltose transport via ABC system (EC 3.6.3.19), encoded by k141_19_29 or k141_22_16 or (k141_19_29 and k141_19_49) or (k141_19_36 and k141_19_4) or (k141_19_49 and k141_19_50) or (k141_22_15 and k141_22_16) or (k141_16_103 and k141_16_104 and k141_19_29) or (k141_22_13 and k141_22_15 and k141_22_16).
- Maltose [extracellular space] + Phosphoenolpyruvate [cytosol] => Maltose 6'-phosphate [cytosol] + Pyruvate [cytosol]. Maltose transport via PEP:Pyr PTS, encoded by k141_16_91 or k141_44_307 or (k141_16_91 and k141_44_307).
- H+ [extracellular space] + D-Malate [extracellular space] => H+ [cytosol] + D-Malate [cytosol]. D malate transport in via proton symport, no gene assigned.
- ATP [cytosol] + H2O [cytosol] + Mannobiose (beta-1,4) [extracellular space] => ADP [cytosol] + H+ [cytosol] + Mannobiose (beta-1,4) [cytosol] + Phosphate [cytosol]. Mannobiose transport via ABC transporter, encoded by k141_23_116.
- ATP [cytosol] + H2O [cytosol] + Mannotriose (beta-1,4) [extracellular space] => ADP [cytosol] + H+ [cytosol] + Mannotriose (beta-1,4) [cytosol] + Phosphate [cytosol]. Mannotriose transport via ABC transporter, encoded by k141_23_116.
- ATP [cytosol] + H2O [cytosol] + Mannotetraose [extracellular space] => ADP [cytosol] + H+ [cytosol] + Mannotetraose [cytosol] + Phosphate [cytosol]. Mannotetraose transport via ABC transporter, encoded by k141_23_116.
- D-Mannose [extracellular space] + Phosphoenolpyruvate [cytosol] => D-Mannose 6-phosphate [cytosol] + Pyruvate [cytosol]. D-mannose transport via PEP:Pyr PTS, encoded by k141_16_91 or (k141_16_91 and k141_44_307).
- ATP [cytosol] + H2O [cytosol] + Melibiose [extracellular space] => ADP [cytosol] + H+ [cytosol] + Melibiose [cytosol] + Phosphate [cytosol]. Melibiose transport via ABC system (import), encoded by k141_22_15 and k141_22_16.
- ATP [cytosol] + H2O [cytosol] + L methionine R oxide [extracellular space] => ADP [cytosol] + H+ [cytosol] + L methionine R oxide [cytosol] + Phosphate [cytosol]. L methionine R oxide transport via ABC system, encoded by (k141_2_223 and k141_2_224 and k141_2_225) or (k141_44_168 and k141_44_195 and k141_44_196).
- ATP [cytosol] + H2O [cytosol] + L Methionine S oxide [extracellular space] => ADP [cytosol] + H+ [cytosol] + L Methionine S oxide [cytosol] + Phosphate [cytosol]. L methionine S oxide transport via ABC system, encoded by (k141_2_223 and k141_2_224 and k141_2_225) or (k141_44_168 and k141_44_195 and k141_44_196).
- ATP [cytosol] + H2O [cytosol] + L-Methionine [extracellular space] => ADP [cytosol] + H+ [cytosol] + L-Methionine [cytosol] + Phosphate [cytosol]. L-methionine transport via ABC system, encoded by k141_26_127 or k141_2_225 or k141_44_195 or k141_44_91 or k141_44_92 or (k141_2_223 and k141_2_225) or (k141_2_223 and k141_2_224 and k141_2_225) or (k141_44_168 and k141_44_195 and k141_44_196).
- D-Mannitol 1-phosphate [extracellular space] <=> D-Mannitol 1-phosphate [cytosol]. D-Mannitol 1-phosphate transport (transport mechanism unknown - evidence from biolog data), no gene assigned.
- D-Mannitol [extracellular space] + Phosphoenolpyruvate [cytosol] => D-Mannitol 1-phosphate [cytosol] + Pyruvate [cytosol]. Mannitol transport via PEP:Pyr PTS, encoded by k141_16_91.
- ATP [cytosol] + H2O [cytosol] + Methanesulfonate [extracellular space] => ADP [cytosol] + H+ [cytosol] + Methanesulfonate [cytosol] + Phosphate [cytosol]. Methanesulfonate transport via ABC system, encoded by k141_44_259.
- 2 H+ [extracellular space] + Sodium [cytosol] => 2 H+ [cytosol] + Sodium [extracellular space]. Sodium proton antiporter (H:NA is 2), encoded by k141_16_141.
- H+ [extracellular space] + Nitrite [cytosol] => H+ [cytosol] + Nitrite [extracellular space]. Nitrite transport out via proton antiport, no gene assigned.
- H+ [extracellular space] + Nitrate [cytosol] => H+ [cytosol] + Nitrate [extracellular space]. Nitrate transport in via proton symport, no gene assigned.
- Oxalate [extracellular space] <=> Oxalate [cytosol]. OXAt_1, no gene assigned.
- H+ [extracellular space] + L-Phenylalanine [extracellular space] => H+ [cytosol] + L-Phenylalanine [cytosol]. L phenylalanine reversible transport via proton symport, encoded by k141_18_15 or (k141_18_11 and k141_44_374).
- ATP [cytosol] + H2O [cytosol] + Phosphate [extracellular space] => ADP [cytosol] + H+ [cytosol] + 2 Phosphate [cytosol]. Phosphate transport via ABC system (EC 3.6.3.27), encoded by k141_44_390 or k141_44_391 or k141_44_392 or (k141_44_390 and k141_44_391) or (k141_44_390 and k141_44_392) or (k141_44_390 and k141_44_391 and k141_44_392) or (k141_44_390 and k141_44_391 and k141_44_393) or (k141_44_390 and k141_44_391 and k141_44_392 and k141_44_393).
- Propanoyl phosphate [extracellular space] <=> Propanoyl phosphate [cytosol]. Propanoyl phosphate transport (transport mechanism unknown - evidence from biolog data), no gene assigned.
- ATP [cytosol] + H2O [cytosol] + Diphosphate [extracellular space] => ADP [cytosol] + H+ [cytosol] + Phosphate [cytosol] + Diphosphate [cytosol]. Diphosphate transport in via ABC system, encoded by k141_44_390.
- ATP [cytosol] + H2O [cytosol] + Proline-histidine-glutamine tripeptide [extracellular space] => ADP [cytosol] + H+ [cytosol] + Phosphate [cytosol] + Proline-histidine-glutamine tripeptide [cytosol]. Tripeptide Opp3 transport, encoded by k141_23_113 and k141_23_115 and k141_44_184.
- ATP [cytosol] + H2O [cytosol] + L-Proline [extracellular space] => ADP [cytosol] + H+ [cytosol] + Phosphate [cytosol] + L-Proline [cytosol]. L-proline transport via ABC system, encoded by k141_26_127 or k141_2_225 or k141_44_195 or k141_44_91 or k141_44_92 or (k141_2_224 and k141_2_225).
- ATP [cytosol] + H2O [cytosol] + Putrescine [extracellular space] => ADP [cytosol] + H+ [cytosol] + Phosphate [cytosol] + Putrescine [cytosol]. Putrescine transport via ABC system (EC 3.6.3.31), encoded by k141_16_152 or k141_19_3 or k141_44_203 or k141_44_31 or k141_44_69 or (k141_2_109 and k141_44_247).
- Agmatine [periplasm] + Putrescine [cytosol] <=> Agmatine [cytosol] + Putrescine [periplasm]. Agmatine/putrescine antiporter (periplasm), encoded by k141_18_11.
- H+ [extracellular space] + Riboflavin C17H20N4O6 [extracellular space] => H+ [cytosol] + Riboflavin C17H20N4O6 [cytosol]. Riboflavin transport in via proton symport, encoded by k141_2_175 and k141_44_69.
- L-Rhamnose [extracellular space] <=> L-Rhamnose [cytosol]. L-Rhamnose transport (transport mechanism unknown - evidence from biolog data), no gene assigned.
- ATP [cytosol] + H2O [cytosol] + L-Rhamnose [extracellular space] => ADP [cytosol] + H+ [cytosol] + Phosphate [cytosol] + L-Rhamnose [cytosol]. L-rhamnose transport (ATP-dependent), encoded by k141_23_113 and k141_23_114 and k141_23_146 and k141_23_149.
- Phosphoenolpyruvate [cytosol] + Salicin [extracellular space] => Pyruvate [cytosol] + Salicin 6-phosphate [cytosol]. Salicin transport via PEP:Pyr PTS, encoded by k141_16_91 or (k141_16_91 and k141_44_307).
- ATP [cytosol] + H2O [cytosol] + Serine-glutamine-glycine tripeptide [extracellular space] => ADP [cytosol] + H+ [cytosol] + Phosphate [cytosol] + Serine-glutamine-glycine tripeptide [cytosol]. Tripeptide transport, encoded by k141_23_113 and k141_23_115 and k141_44_184.
- ATP [cytosol] + H2O [cytosol] + L-Serine [periplasm] => ADP [cytosol] + H+ [cytosol] + Phosphate [cytosol] + L-Serine [cytosol]. L-serine transport via ABC system (periplasm), encoded by k141_44_223 and k141_44_224 and k141_44_225 and k141_44_226 and k141_44_227.
- H+ [extracellular space] + L-Serine [extracellular space] => H+ [cytosol] + L-Serine [cytosol]. L serine reversible transport via proton symport, encoded by k141_18_11 or k141_18_15.
- H+ [extracellular space] + Shikimate [extracellular space] => H+ [cytosol] + Shikimate [cytosol]. SKMt2, encoded by k141_51_84.
- ATP [cytosol] + H2O [cytosol] + Iron bound extracellular staphyloferrin A [extracellular space] => ADP [cytosol] + Fe2+ [cytosol] + H+ [cytosol] + Phosphate [cytosol] + Staphyloferrin A [cytosol]. Siderophore Mediated Iron Acquisition: Staphyloferrin B transport via ABC, encoded by k141_23_96.
- ATP [cytosol] + H2O [cytosol] + Staphyloferrin A [cytosol] => ADP [cytosol] + H+ [cytosol] + Phosphate [cytosol] + Staphyloferrin A [extracellular space]. Siderophore Mediated Iron Acquisition: Staphyloferrin A export, encoded by k141_23_96.
- ATP [cytosol] + H2O [cytosol] + Spermidine [extracellular space] => ADP [cytosol] + H+ [cytosol] + Phosphate [cytosol] + Spermidine [cytosol]. Spermidine transport via ABC system (EC 3.6.3.31), encoded by k141_19_3 or k141_44_203 or k141_44_69 or (k141_2_109 and k141_44_247).
- ATP [cytosol] + H2O [cytosol] + Sucrose [periplasm] => ADP [cytosol] + H+ [cytosol] + Phosphate [cytosol] + Sucrose [cytosol]. Sucrose ABC transporter (periplasm), encoded by k141_16_103 and k141_19_29 and k141_22_15.
- Phosphoenolpyruvate [cytosol] + Sucrose [extracellular space] => Pyruvate [cytosol] + Sucrose 6-phosphate [cytosol]. Sucrose transport via PEP:Pyr PTS, encoded by k141_16_91 or k141_44_307 or (k141_16_91 and k141_44_307).
- ATP [cytosol] + H2O [cytosol] + Sulfate [extracellular space] => ADP [cytosol] + H+ [cytosol] + Phosphate [cytosol] + Sulfate [cytosol]. Sulfate transport via ABC system (EC 3.6.3.25), encoded by k141_23_118 or k141_23_177 or k141_26_127 or k141_2_162.
- Sulfur [extracellular space] <=> Sulfur [cytosol]. Sulfur diffusion, spontaneous (no gene).
- Succinate [cytosol] + L-tartrate [extracellular space] <=> Succinate [extracellular space] + L-tartrate [cytosol]. Tartrate/succinate antiporter, no gene assigned.
- ATP [cytosol] + H2O [cytosol] + Thiamin [extracellular space] => ADP [cytosol] + H+ [cytosol] + Phosphate [cytosol] + Thiamin [cytosol]. Thiamine transport via ABC system, encoded by k141_2_162 and k141_2_207.
- H+ [extracellular space] + L-Threonine [extracellular space] => H+ [cytosol] + L-Threonine [cytosol]. L threonine reversible transport via proton symport, encoded by k141_18_15.
- ATP [cytosol] + H2O [cytosol] + Trehalose [extracellular space] => ADP [cytosol] + H+ [cytosol] + Phosphate [cytosol] + Trehalose [cytosol]. Trehalose  transport via ABC system, encoded by k141_22_16 or (k141_19_29 and k141_19_49).
- Phosphoenolpyruvate [cytosol] + Trehalose [extracellular space] => Pyruvate [cytosol] + Alpha,alpha'-Trehalose 6-phosphate [cytosol]. Trehalose transport via PEP:Pyr PTS (EC 2.7.1.69), encoded by k141_16_91.
- H+ [extracellular space] + L-Tryptophan [extracellular space] => H+ [cytosol] + L-Tryptophan [cytosol]. L tryptophan reversible transport via proton symport, encoded by k141_18_11 or k141_18_15.
- ATP [cytosol] + H2O [cytosol] + Thiosulfate [extracellular space] => ADP [cytosol] + H+ [cytosol] + Phosphate [cytosol] + Thiosulfate [cytosol]. Thiosulfate transport via ABC system (EC 3.6.3.25), encoded by k141_23_118.
- H+ [extracellular space] + L-Tyrosine [extracellular space] => H+ [cytosol] + L-Tyrosine [cytosol]. L tyrosine reversible transport via proton symport, encoded by k141_18_11 or k141_18_15.
- H+ [extracellular space] + Urate [extracellular space] => H+ [cytosol] + Urate [cytosol]. Urate permease, encoded by k141_26_38.
- H+ [extracellular space] + Uracil [extracellular space] => H+ [cytosol] + Uracil [cytosol]. Uracil transport in via proton symport, encoded by k141_2_148 or k141_44_35.
- ATP [cytosol] + H2O [cytosol] + L-Valine [extracellular space] => ADP [cytosol] + H+ [cytosol] + Phosphate [cytosol] + L-Valine [cytosol]. L-valine transport via ABC system, encoded by k141_26_127 or k141_44_195 or k141_44_91 or k141_44_92 or (k141_44_223 and k141_44_224 and k141_44_225 and k141_44_226 and k141_44_227).
- H+ [extracellular space] + L-Valine [extracellular space] => H+ [cytosol] + L-Valine [cytosol]. L valine reversible transport via proton symport, encoded by k141_44_178 or (k141_44_16 and k141_44_17).
- H+ [extracellular space] + Xanthine [extracellular space] => H+ [cytosol] + Xanthine [cytosol]. Xanthine transport in via proton symport, encoded by k141_26_38.
- ATP [cytosol] + H2O [cytosol] + Xylotriose [extracellular space] => ADP [cytosol] + H+ [cytosol] + Phosphate [cytosol] + Xylotriose [cytosol]. Xylotriose ABC transport, encoded by k141_26_43.
- ATP [cytosol] + H2O [cytosol] + Xylan (4 backbone units, 1 glcur side chain) [extracellular space] => ADP [cytosol] + H+ [cytosol] + Phosphate [cytosol] + Xylan (4 backbone units, 1 glcur side chain) [cytosol]. Oligo-xylan ABC transport, encoded by k141_26_43 or (k141_23_113 and k141_23_114 and k141_23_146).
- ATP [cytosol] + H2O [cytosol] + Xylobiose [extracellular space] => ADP [cytosol] + H+ [cytosol] + Phosphate [cytosol] + Xylobiose [cytosol]. Xylobiose ABC transport, encoded by k141_26_43.
- ATP [cytosol] + H2O [cytosol] + D-Xylose [extracellular space] => ADP [cytosol] + H+ [cytosol] + Phosphate [cytosol] + D-Xylose [cytosol]. D-xylose transport via ABC system, encoded by k141_26_43 or k141_2_162 or (k141_23_113 and k141_23_114 and k141_23_146).
- H+ [extracellular space] + D-Xylose [extracellular space] => H+ [cytosol] + D-Xylose [cytosol]. D-xylose transport in via proton symport, encoded by k141_19_3 or k141_22_48.
- Folate [extracellular space] => Folate [cytosol]. Facilitated diffusion, encoded by k141_2_175 and k141_44_69.
- R Acetoin [extracellular space] + ATP [cytosol] + H2O [cytosol] => R Acetoin [cytosol] + ADP [cytosol] + H+ [cytosol] + Phosphate [cytosol]. Acetoin transport via ABC system, encoded by k141_44_66 or (k141_14_11 and k141_44_158 and k141_44_160).
- R Acetoin [cytosol] + ATP [cytosol] + H2O [cytosol] => R Acetoin [extracellular space] + ADP [cytosol] + H+ [cytosol] + Phosphate [cytosol]. Acetoin efflux  via ABC system, encoded by k141_14_11 and k141_44_158 and k141_44_160.
- Cadmium [cytosol] + H+ [extracellular space] + Potassium [extracellular space] => Cadmium [extracellular space] + H+ [cytosol] + Potassium [cytosol]. Cadminum transport out via antiport, encoded by k141_23_170.
- Potassium [extracellular space] <=> Potassium [cytosol]. Potassium transport via uniport (facilitated diffusion), encoded by k141_2_126.
- Potassium [cytosol] + Ammonium [extracellular space] => Potassium [extracellular space] + Ammonium [cytosol]. Ammonium transport out via K+ antiport, encoded by k141_16_140.
- ATP [cytosol] + H2O [cytosol] + Potassium [extracellular space] => ADP [cytosol] + H+ [cytosol] + Potassium [cytosol] + Phosphate [cytosol]. Potassium ABC transporter (EC 3.6.3.10, 3.6.3.12), encoded by k141_51_63.
- H+ [extracellular space] + Potassium [extracellular space] + Zinc [cytosol] => H+ [cytosol] + Potassium [cytosol] + Zinc [extracellular space]. Zinc transport out via antiport, encoded by k141_23_170.
- ATP [cytosol] + H2O [cytosol] + Zinc [extracellular space] => ADP [cytosol] + H+ [cytosol] + Phosphate [cytosol] + Zinc [cytosol]. Zinc transport via ABC system (EC 3.6.3.5), encoded by k141_23_177 or k141_26_103 or k141_26_16 or k141_26_17 or k141_51_63 or (k141_26_17 and k141_26_18) or (k141_44_185 and k141_44_187 and k141_44_188).
- Co2+ [cytosol] <=> Co2+ [extracellular space]. Cobalt (Co+2) transport via diffusion (extracellular to cytoplasm), encoded by k141_2_79.
- ATP [cytosol] + Co2+ [extracellular space] + H2O [cytosol] => ADP [cytosol] + Co2+ [cytosol] + H+ [cytosol] + Phosphate [cytosol]. Cobalt transport via ABC system, encoded by k141_26_88 or k141_2_175 or k141_44_69 or (k141_44_185 and k141_44_187 and k141_44_188).
- ATP [cytosol] + Copper [extracellular space] + H2O [cytosol] => ADP [cytosol] + Copper [cytosol] + H+ [cytosol] + Phosphate [cytosol]. Copper transport via ABC system (EC 3.6.3.4), encoded by k141_36_17.
- ATP [cytosol] + Copper [cytosol] + H2O [cytosol] => ADP [cytosol] + Copper [extracellular space] + H+ [cytosol] + Phosphate [cytosol]. Copper export via ATPase (EC 3.6.3.4), encoded by k141_36_17.
- ATP [cytosol] + H2O [cytosol] + D-Methionine [extracellular space] => ADP [cytosol] + H+ [cytosol] + D-Methionine [cytosol] + Phosphate [cytosol]. D-methionine transport via ABC system, encoded by (k141_2_223 and k141_2_224 and k141_2_225) or (k141_44_168 and k141_44_195 and k141_44_196).
- H+ [extracellular space] + D-Methionine [cytosol] => H+ [cytosol] + D-Methionine [extracellular space]. Methionine antiporter, no gene assigned.
- ATP [cytosol] + H2O [cytosol] + Magnesium [extracellular space] => ADP [cytosol] + H+ [cytosol] + Magnesium [cytosol] + Phosphate [cytosol]. Magnesium transport via ABC system (EC 3.6.3.2), encoded by k141_2_79.
- Magnesium [cytosol] <=> Magnesium [extracellular space]. Magnesium transport in/out via permease (no H+), encoded by k141_2_79.
- ATP [cytosol] + H2O [cytosol] + Manganese [extracellular space] => ADP [cytosol] + H+ [cytosol] + Manganese [cytosol] + Phosphate [cytosol]. Manganese transport via ABC system (EC 3.6.3.35), encoded by k141_23_177 or k141_2_51 or (k141_26_16 and k141_26_17) or (k141_26_17 and k141_26_18).
- ATP [cytosol] + H2O [cytosol] + Manganese [cytosol] => ADP [cytosol] + H+ [cytosol] + Manganese [extracellular space] + Phosphate [cytosol]. T0034b (EC 3.6.3.35), encoded by k141_26_16.
- H+ [extracellular space] + Manganese [extracellular space] => H+ [cytosol] + Manganese [cytosol]. Manganese transport in via proton symport, encoded by k141_24_19.
- 2 H+ [extracellular space] + Manganese [cytosol] => 2 H+ [cytosol] + Manganese [extracellular space]. Mn2t, encoded by k141_24_19.
- ATP [cytosol] + H2O [cytosol] + Molybdate [extracellular space] => ADP [cytosol] + H+ [cytosol] + Molybdate [cytosol] + Phosphate [cytosol]. Molybdate transport via ABC system (EC 3.6.3.29), encoded by k141_16_21 and k141_44_247.
- ATP [cytosol] + H2O [cytosol] + Molybdate [cytosol] => ADP [cytosol] + H+ [cytosol] + Molybdate [extracellular space] + Phosphate [cytosol]. T06232b (EC 3.6.3.29), encoded by k141_16_21 and k141_44_247.
- ATP [cytosol] + H2O [cytosol] + Nickel [extracellular space] => ADP [cytosol] + H+ [cytosol] + Nickel [cytosol] + Phosphate [cytosol]. Nickel transport via ABC system (EC 3.6.3.24), encoded by k141_23_148 or k141_2_224 or (k141_23_114 and k141_23_148 and k141_44_184) or (k141_44_185 and k141_44_187 and k141_44_188).
- Nickel [cytosol] <=> Nickel [extracellular space]. Nickel transport in/out via permease(noH+), no gene assigned.
- ATP [cytosol] + H2O [cytosol] + D-Ribose [extracellular space] => ADP [cytosol] + H+ [cytosol] + Phosphate [cytosol] + D-Ribose [cytosol]. D-ribose transport via ABC system (EC 3.6.3.17), encoded by k141_14_11 or k141_26_60 or k141_26_88 or (k141_19_29 and k141_19_49) or (k141_19_36 and k141_19_4) or (k141_16_103 and k141_16_104 and k141_19_29).
- ATP [cytosol] + H2O [cytosol] + D-Ribose [cytosol] => ADP [cytosol] + H+ [cytosol] + Phosphate [cytosol] + D-Ribose [extracellular space]. D ribose transport out via ABC system, encoded by k141_26_88.